Purine metabolism in Clostridium novyi NT
Subsystem of Clostridium_18 (cgj-tang/MAMBO_MCMC_run), a genome-scale metabolic model of Clostridium novyi NT. It holds 47 reactions and 32 genes.
The model file names no subsystems; reactions are grouped by the subsystem or pathway that their identifiers have in BiGG, VMH, KEGG or MetaCyc, so a group may be only a fragment of its pathway.

1. ATP phosphohydrolase (protein-secreting) (rxn00062_c0), EC 3.6.1.15, 3.6.1.3, 3.6.1.5
   H2O + ATP => ADP + Phosphate + H+  (cytosol_0)
   Genes: (fig|386415.7.peg.310) or (fig|386415.7.peg.2146)

2. inosine phosphate alpha D ribosyltransferase (rxn01358_c0), EC 2.4.2.1, 2.4.2.15
   Phosphate + Inosine <=> HYXN + Ribose 1-phosphate  (cytosol_0)
   Genes: (fig|386415.7.peg.605) or (fig|386415.7.peg.1433)

3. IMP diphosphate phospho D ribosyltransferase (rxn00836_c0), EC 2.4.2.8
   PRPP + HYXN => PPi + H+ + IMP  (cytosol_0)
   Genes: (fig|386415.7.peg.914) or (fig|386415.7.peg.155)

4. IMP:L-aspartate ligase (GDP-forming) (rxn00838_c0), EC 6.3.4.4
   GTP + L-Aspartate + IMP => Phosphate + GDP + 2 H+ + Adenylosuccinate  (cytosol_0)
   Genes: fig|386415.7.peg.37

5. N6 1 2 dicarboxyethylAMP AMP lyase fumarate forming (rxn00800_c0), EC 4.3.2.2
   Adenylosuccinate <=> AMP + Fumarate  (cytosol_0)
   Genes: (fig|386415.7.peg.1223) or (fig|386415.7.peg.1223)

6. 1 5 Phosphoribosyl 5 amino 4 N succinocarboxamide imidazole AMP lyase (rxn03136_c0), EC 4.3.2.2
   SAICAR <=> H+ + Fumarate + AICAR  (cytosol_0)
   Genes: (fig|386415.7.peg.1223) or (fig|386415.7.peg.1223)

7. 10 Formyltetrahydrofolate 5 phosphoribosyl 5 amino 4 imidazolecarboxamide formyltransferase (rxn03137_c0), EC 2.1.2.3
   10-Formyltetrahydrofolate + AICAR <=> Tetrahydrofolate + FAICAR  (cytosol_0)
   Genes: (fig|386415.7.peg.1522) and (fig|386415.7.peg.1522)

8. 10 Formyltetrahydrofolate 5 phosphoribosylglycinamide formyltransferase (rxn03004_c0), EC 2.1.2.2
   10-Formyltetrahydrofolate + GAR <=> H+ + Tetrahydrofolate + N-Formyl-GAR  (cytosol_0)
   Genes: (fig|386415.7.peg.1523) or (fig|386415.7.peg.1523)

9. 5 Phosphoribosylformylglycinamide L glutamine amido ligase ADP forming (rxn03084_c0), EC 6.3.5.3
   H2O + ATP + L-Glutamine + N-Formyl-GAR => ADP + Phosphate + L-Glutamate + H+ + 5'-Phosphoribosylformylglycinamidine  (cytosol_0)
   Genes: (fig|386415.7.peg.1521) and (fig|386415.7.peg.1521) and unknown gene

10. 2 Formamido N1 5 phosphoribosylacetamidine cyclo ligase ADP forming (rxn02937_c0), EC 6.3.3.1
   ATP + 5'-Phosphoribosylformylglycinamidine <=> ADP + Phosphate + H+ + AIR  (cytosol_0)
   Genes: (fig|386415.7.peg.1524) or (fig|386415.7.peg.1524)

11. IMP 1,2-hydrolase (decyclizing) (rxn00832_c0), EC 2.1.2.3, 3.5.4.10
   H2O + IMP <=> FAICAR  (cytosol_0)
   Genes: (fig|386415.7.peg.1522) and (fig|386415.7.peg.1522)

12. IMP:NAD+ oxidoreductase (rxn00834_c0), EC 1.1.1.205
   H2O + NAD + IMP <=> NADH + H+ + XMP  (cytosol_0)
   Genes: fig|386415.7.peg.1968

13. Xanthosine-5'-phosphate:L-glutamine amido-ligase (AMP-forming) (rxn00917_c0), EC 6.3.5.2
   H2O + ATP + L-Glutamine + XMP => PPi + AMP + L-Glutamate + 3 H+ + GMP  (cytosol_0)
   Genes: unknown gene

14. ATP GMP phosphotransferase (rxn00239_c0), EC 2.7.4.8
   ATP + H+ + GMP <=> ADP + GDP  (cytosol_0)
   Genes: (fig|386415.7.peg.1352) or (fig|386415.7.peg.1352)

15. Deoxyinosine:orthophosphate ribosyltransferase (rxn01985_c0), EC 2.4.2.1, 2.4.2.4
   Phosphate + Deoxyinosine <=> HYXN + deoxyribose-1-phosphate  (cytosol_0)
   Genes: (fig|386415.7.peg.1433) or (fig|386415.7.peg.605)

16. Deoxyadenosine:orthophosphate ribosyltransferase (rxn01859_c0), EC 2.4.2.1
   Phosphate + Deoxyadenosine <=> Adenine + deoxyribose-1-phosphate  (cytosol_0)
   Genes: (fig|386415.7.peg.605) or (fig|386415.7.peg.1433)

17. AMP diphosphate phospho D ribosyltransferase (rxn00139_c0), EC 2.4.2.7, 2.4.2.8
   PRPP + Adenine => PPi + AMP + H+  (cytosol_0)
   Genes: fig|386415.7.peg.945

18. Adenosine phosphate alpha D ribosyltransferase (rxn01138_c0), EC 2.4.2.1
   Phosphate + Adenosine <=> Adenine + Ribose 1-phosphate  (cytosol_0)
   Genes: (fig|386415.7.peg.605) or (fig|386415.7.peg.1433)

19. guanosine phosphate alpha D ribosyltransferase (rxn01548_c0), EC 2.4.2.1, 2.4.2.15
   Phosphate + Guanosine <=> Guanine + Ribose 1-phosphate  (cytosol_0)
   Genes: (fig|386415.7.peg.1433) or (fig|386415.7.peg.605)

20. GMP diphosphate 5 phospho alpha D ribosyltransferase (rxn00915_c0), EC 2.4.2.22, 2.4.2.7, 2.4.2.8
   PRPP + Guanine => PPi + H+ + GMP  (cytosol_0)
   Genes: (fig|386415.7.peg.914) or (fig|386415.7.peg.155)

21. Deoxyguanosine:orthophosphate ribosyltransferase (rxn01446_c0), EC 2.4.2.1, 2.4.2.4
   Phosphate + Deoxyguanosine <=> Guanine + deoxyribose-1-phosphate  (cytosol_0)
   Genes: (fig|386415.7.peg.605) or (fig|386415.7.peg.1433)

22. urate 3 ribonucleoside phosphate D ribosyltransferase (rxn06205_c0), EC 2.4.2.16
   Phosphate + Urate-3-ribonucleoside <=> Urate + Ribose 1-phosphate  (cytosol_0)
   Genes: fig|386415.7.peg.606

23. Xanthosine:orthophosphate ribosyltransferase (rxn01649_c0), EC 2.4.2.-, 2.4.2.1
   Phosphate + Xanthosine <=> XAN + Ribose 1-phosphate  (cytosol_0)
   Genes: (fig|386415.7.peg.605) or (fig|386415.7.peg.1433)

24. XMP:pyrophosphate phosphoribosyltransferase (rxn01544_c0), EC 2.4.2.22, 2.4.2.8
   PRPP + XAN => PPi + H+ + XMP  (cytosol_0)
   Genes: ((fig|386415.7.peg.155) or (fig|386415.7.peg.914)) or (fig|386415.7.peg.1927)

25. guanosine 3 5 bisdiphosphate 3 diphosphohydrolase (rxn00242_c0), EC 3.1.7.2
   H2O + Guanosine 3',5'-bis(diphosphate) => PPi + GDP  (cytosol_0)
   Genes: fig|386415.7.peg.946

26. ATP:AMP phosphotransferase (rxn00097_c0), EC 2.7.4.3
   ATP + AMP + H+ <=> 2 ADP  (cytosol_0)
   Genes: fig|386415.7.peg.246

27. 2 Deoxyguanosine 5 triphosphate oxydized thioredoxin 2 oxidoreductase (rxn05234_c0), EC 1.17.4.2
   GTP + trdrd => H2O + dGTP + trdox  (cytosol_0)
   Genes: fig|386415.7.peg.186

28. ATP dGDP phosphotransferase (rxn01353_c0), EC 2.7.4.6
   ATP + dGDP <=> ADP + dGTP  (cytosol_0)
   Genes: fig|386415.7.peg.1778

29. 5 phosphoribosylamine diphosphate phospho alpha D ribosyltransferase glutamate amidating (rxn00790_c0), EC 2.4.2.14
   H2O + L-Glutamine + PRPP => PPi + L-Glutamate + H+ + 5-Phosphoribosylamine  (cytosol_0)
   Genes: fig|386415.7.peg.1525

30. 5-Phospho-D-ribosylamine:glycine ligase (ADP-forming) (rxn02895_c0), EC 6.3.4.13
   ATP + Glycine + 5-Phosphoribosylamine => ADP + Phosphate + H+ + GAR  (cytosol_0)
   Genes: fig|386415.7.peg.1521

31. ATP GDP phosphotransferase (rxn00237_c0), EC 2.7.4.6
   ATP + GDP <=> ADP + GTP  (cytosol_0)
   Genes: fig|386415.7.peg.1778

32. ATP:(d)GMP phosphotransferase (rxn01509_c0), EC 2.7.4.12, 2.7.4.8
   ATP + H+ + dGMP <=> ADP + dGDP  (cytosol_0)
   Genes: (fig|386415.7.peg.1352) or (fig|386415.7.peg.1352)

33. 1 5 Phosphoribosyl 5 amino 4 carboxyimidazole L aspartate ligase ADP forming (rxn03147_c0), EC 6.3.2.6
   ATP + L-Aspartate + 5'-Phosphoribosyl-4-carboxy-5-aminoimidazole => ADP + Phosphate + H+ + SAICAR  (cytosol_0)
   Genes: (fig|386415.7.peg.1526) or (fig|386415.7.peg.1524)

34. ATP IDP phosphotransferase (rxn00515_c0), EC 2.7.4.6
   ATP + IDP <=> ADP + ITP  (cytosol_0)
   Genes: fig|386415.7.peg.1778

35. ADPribose ribophosphohydrolase (rxn00775_c0), EC 3.6.1.-, 3.6.1.13, 3.6.1.21
   H2O + ADPribose => AMP + 2 H+ + ribose-5-phosphate  (cytosol_0)
   Genes: (fig|386415.7.peg.1779) or (fig|386415.7.peg.1127)

36. 2 Deoxyadenosine 5 diphosphate oxidized thioredoxin 2 oxidoreductase (rxn05231_c0), EC 1.17.4.1
   ADP + trdrd => H2O + dADP + trdox  (cytosol_0)
   Genes: (fig|386415.7.peg.1468) or (fig|386415.7.peg.1469)

37. ATP dAMP phosphotransferase (rxn01127_c0), EC 2.7.4.11, 2.7.4.3
   ATP + H+ + dAMP <=> ADP + dADP  (cytosol_0)
   Genes: fig|386415.7.peg.246

38. ATP dADP phosphotransferase (rxn00839_c0), EC 2.7.4.6
   ATP + dADP <=> ADP + dATP  (cytosol_0)
   Genes: fig|386415.7.peg.1778

39. ATP GTP 3 diphosphotransferase (rxn00303_c0), EC 2.7.6.5
   ATP + GTP <=> AMP + 2 H+ + Guanosine 5'-triphosphate,3'-diphosphate  (cytosol_0)
   Genes: (fig|386415.7.peg.946) or (fig|386415.7.peg.478)

40. ATP diphosphate lyase cyclizing 3 5 cyclic AMP forming (rxn00065_c0), EC 4.6.1.1
   ATP => PPi + H+ + cAMP  (cytosol_0)
   Genes: (fig|386415.7.peg.485) or (fig|386415.7.peg.485)

41. 2',3'-Cyclic AMP 3'-nucleotidohydrolase (rxn02521_c0), EC 3.1.4.16
   H2O + 2',3'-Cyclic AMP => H+ + 3'-AMP  (cytosol_0)
   Genes: fig|386415.7.peg.1751

42. 2',3'-Cyclic GMP 3'-nucleotidohydrolase (rxn03483_c0), EC 3.1.4.16
   H2O + 2',3'-Cyclic GMP => H+ + Gp  (cytosol_0)
   Genes: fig|386415.7.peg.1751

43. ATP:adenosine 5'-phosphotransferase (rxn00134_c0), EC 2.7.1.20, 2.7.1.74
   ATP + Adenosine <=> ADP + AMP + H+  (cytosol_0)
   Genes: fig|386415.7.peg.784

44. 2 Deoxyguanosine 5 diphosphate oxidized thioredoxin 2 oxidoreductase (rxn05233_c0), EC 1.17.4.1
   GDP + trdrd => H2O + dGDP + trdox  (cytosol_0)
   Genes: (fig|386415.7.peg.1468) or (fig|386415.7.peg.1469)

45. 5-Hydroxyisourate amidohydrolase (rxn04453_c0), EC 3.5.2.17
   H2O + 5-Hydroxyisourate => H+ + 5-Hydroxy-2-oxo-4-ureido-2,5-dihydro-1H-imidazole-5-carboxylate  (cytosol_0)
   Genes: fig|386415.7.peg.1919

46. rxn04457 (rxn04457_c0)
   5-Hydroxy-2-oxo-4-ureido-2,5-dihydro-1H-imidazole-5-carboxylate => CO2 + (R)-Allantoin  (cytosol_0)
   Genes: unknown gene

47. 2 Deoxyadenosine 5 triphosphate oxydized thioredoxin 2 oxidoreductase (rxn05232_c0), EC 1.17.4.2
   ATP + trdrd => H2O + dATP + trdox  (cytosol_0)
   Genes: fig|386415.7.peg.186

Genes: fig|386415.7.peg.914, fig|386415.7.peg.155, fig|386415.7.peg.310, fig|386415.7.peg.2146, fig|386415.7.peg.605, fig|386415.7.peg.1433, fig|386415.7.peg.1223, fig|386415.7.peg.946, fig|386415.7.peg.246, fig|386415.7.peg.186, fig|386415.7.peg.945, fig|386415.7.peg.1525, fig|386415.7.peg.1778, fig|386415.7.peg.37, fig|386415.7.peg.1352, fig|386415.7.peg.1526, fig|386415.7.peg.1524, fig|386415.7.peg.1927, fig|386415.7.peg.1522, fig|386415.7.peg.1779, fig|386415.7.peg.1127, fig|386415.7.peg.1521, fig|386415.7.peg.606, fig|386415.7.peg.1468, fig|386415.7.peg.1469, fig|386415.7.peg.478, fig|386415.7.peg.485, fig|386415.7.peg.1751, fig|386415.7.peg.1968, fig|386415.7.peg.784, fig|386415.7.peg.1919, fig|386415.7.peg.1523